Amino sugar and nucleotide sugar metabolism in Sphingomonas psychrotolerans
Subsystem of 1327635.0 (lanl/friendlyNets), a genome-scale metabolic model of Sphingomonas psychrotolerans. It holds 13 reactions and 12 genes.
The model file names no subsystems; reactions are grouped by the subsystem or pathway that their identifiers have in BiGG, VMH, KEGG or MetaCyc, so a group may be only a fragment of its pathway.

- CDP-glucose -> CDP-4-dehydro-6-deoxy-D-glucose + H2O in the cytosol. CDPglucose 4,6-hydro-lyase (EC 4.2.1.45), encoded by WP_233503521.1.
- N-Acetyl-D-glucosamine 6-phosphate + H2O <-> Acetate + D-Glucosamine phosphate in the cytosol. N-Acetyl-D-glucosamine-6-phosphate amidohydrolase (EC 3.5.1.25), encoded by WP_100281657.1.
- H2O + D-Glucosamine phosphate -> NH3 + D-fructose-6-phosphate in the cytosol. D-glucosamine-6-phosphate aminohydrolase (ketol isomerizing) (EC 3.5.99.6), encoded by WP_100281656.1.
- D-Glucosamine1-phosphate <-> D-Glucosamine phosphate in the cytosol. D-Glucosamine 1-phosphate 1,6-phosphomutase (EC 5.4.2.10), encoded by WP_100282608.1.
- NADP + UDP-MurNAc <-> UDP-N-acetylglucosamine enolpyruvate + NADPH + H+ in the cytosol. UDP-N-acetylmuramate:NADP+ oxidoreductase (EC 1.1.1.158, 1.3.1.98), encoded by WP_100281723.1.
- Chitobiose + H2O -> 2 N-Acetyl-D-glucosamine in the cytosol. chitobiose N-acetylglucosaminohydrolase (EC 3.2.1.52), encoded by WP_100280742.1 or WP_100281712.1.
- D-Glucosamine1-phosphate + Acetyl-CoA -> N-Acetyl-D-glucosamine1-phosphate + CoA + H+ in the cytosol. Acetyl-CoA:D-glucosamine-1-phosphate N-acetyltransferase (EC 2.3.1.157), encoded by WP_100283973.1 and WP_100283973.1.
- UTP + N-Acetyl-D-glucosamine1-phosphate -> PPi + UDP-N-acetylglucosamine in the cytosol. UTP:N-acetyl-alpha-D-glucosamine-1-phosphate uridylyltransferase (EC 2.7.7.23), encoded by WP_100283973.1 and WP_100283973.1.
- H2O + UDP-N-acetylglucosamine -> N-Acetyl-D-mannosamine + UDP in the cytosol. UDP-N-acetyl-D-glucosamine 2-epimerase (EC 3.2.1.183, 5.1.3.14), encoded by WP_100284089.1.
- UDP-N-acetylglucosamine <-> UDP-N-acetyl-D-mannosamine in the cytosol. UDP-N-acetyl-D-glucosamine 2-epimerase (EC 5.1.3.14), encoded by WP_100284089.1.
- H2O + 2 NAD + UDP-N-acetyl-D-mannosamine <-> UDP-N-acetyl-D-mannosaminouronate + 2 NADH + 3 H+ in the cytosol. UDP-N-acetyl-D-mannosamine:NAD+ 1-oxidoreductase (EC 1.1.1.-, 1.1.1.336), encoded by WP_100284088.1.
- UDP-N-acetylglucosamine + Phosphoenolpyruvate -> Phosphate + UDP-N-acetylglucosamine enolpyruvate in the cytosol. Phosphoenolpyruvate:UDP-N-acetyl-D-glucosamine 1-carboxyvinyl-transferase (EC 2.5.1.7), encoded by WP_100283468.1.
- H2O + 2 NAD + UDP-N-acetylglucosamine <-> UDP-N-acetyl-D-glucosaminouronate + 2 NADH + 3 H+ in the cytosol. UDP-N-acetyl-D-glucosamine:NAD+ 6-oxidoreductase (EC 1.1.1.136), encoded by WP_100284092.1.